One subsystem of Gut microbiome atlas model msp_0467, a genome-scale metabolic model of Firmicutes bacterium CAG:94 (metagenomic species pangenome msp_0467): 9 reactions.
The model file names no subsystems; reactions are grouped by the subsystem or pathway that their identifiers have in BiGG, VMH, KEGG or MetaCyc, so a group may be only a fragment of its pathway.

1. UDP-N-acetylmuramoyl-L-alanyl-D-glutamyl-L-lysine:alanyl-D-alanine, EC 6.3.2.10
   ATP + Ala-Ala + UDP-N-acetylmuramoyl-L-alanyl-D-glutamyl-L-lysine => ADP + Phosphate + H+ + UDP-N-acetylmuramoyl-L-alanyl-D-glutamyl-L-lysyl-D-alanyl-D-alanine  (cytosol)

2. UDP-N-acetylmuramoyl-L-alanyl-D-glutamyl-L-lysine:alanyl-D-alanine, EC 6.3.2.10
   ATP + Ala-Ala + UDP-N-acetylmuramoyl-L-alanyl-gamma-D-glutamyl-L-lysine => ADP + Phosphate + H+ + UDPMurAc(oyl-L-Ala-D-gamma-Glu-L-Lys-D-Ala-D-Ala)  (cytosol)

3. UDPMurAc(oyl-L-Ala-D-gamma-Glu-L-Lys-D-Ala-D-Ala):undecaprenyl-, EC 2.7.8.13
   Undecaprenylphosphate + UDPMurAc(oyl-L-Ala-D-gamma-Glu-L-Lys-D-Ala-D-Ala) <=> UMP + MurAc(oyl-L-Ala-D-gamma-Glu-L-Lys-D-Ala-D-Ala)-diphospho- undecaprenol  (cytosol)

4. UDPMurAc(oyl-L-Ala-D-gamma-Glu-L-Lys-D-Ala-D-Ala):undecaprenyl-, EC 2.7.8.13
   Undecaprenylphosphate + UDP-N-acetylmuramoyl-L-alanyl-D-glutamyl-6-carboxy-L-lysyl-D-alanyl- D-alanine <=> UMP + Undecaprenyl-diphospho-N-acetylmuramoyl-L-alanyl-D-glutamyl-meso-2-6-diaminopimeloyl-D-alanyl-D-alanine  (cytosol)

5. UDP-N-acetylglucosamine-N-acetylmuramyl-(pentapeptide)pyrophosphoryl-undecaprenol N-acetylglucosamine transferase, EC 2.4.1.227
   UDP-N-acetylglucosamine + Undecaprenyl-diphospho-N-acetylmuramoyl-L-alanyl-D-glutamyl-meso-2-6-diaminopimeloyl-D-alanyl-D-alanine <=> UDP + Undecaprenyl-diphospho-N-acetylmuramoyl--N-acetylglucosamine-L-ala-D-glu-meso-2-6-diaminopimeloyl-D-ala-D-ala  (cytosol)

6. UDP-N-acetylglucosamine-N-acetylmuramyl-(pentapeptide)pyrophosphoryl-undecaprenol N-acetylglucosamine transferase, EC 2.4.1.227
   UDP-N-acetylglucosamine + MurAc(oyl-L-Ala-D-gamma-Glu-L-Lys-D-Ala-D-Ala)-diphospho- undecaprenol <=> UDP + Undecaprenyl-diphospho-N-acetylmuramoyl-(N-acetylglucosamine)-L-alanyl-gamma-D-glutamyl-L-lysyl-D-alanyl-D-alanine  (cytosol)

7. Undecaprenyl-diphospho-N-acetylmuramoyl-(N-acetylglucosamine)-, EC 6.3.1.2
   ATP + NH3 + Undecaprenyl-diphospho-N-acetylmuramoyl-(N-acetylglucosamine)-L-alanyl-gamma-D-glutamyl-L-lysyl-D-alanyl-D-alanine => ADP + Phosphate + H+ + Undecaprenyl-diphospho-N-acetylmuramoyl-(N-acetylglucosamine)-L-alanyl-D-isoglutaminyl-L-lysyl-D-alanyl-D-alanine  (cytosol)

8. ATP:undecaprenol phosphotransferase, EC 2.7.1.66
   ATP + Undecaprenol => ADP + Undecaprenylphosphate  (cytosol)

9. Undecaprenyl-diphosphate phosphohydrolase, EC 3.6.1.27
   H2O + Bactoprenyl diphosphate => Phosphate + H+ + Undecaprenylphosphate  (cytosol)

Subsystem: Peptidoglycan biosynthesis